One subsystem of iSynCJ816_STAR (GabYvonDurocher/etcGEMs), a genome-scale metabolic model of an organism or community that the file does not name: 3 reactions.
The model file names no subsystems; reactions are grouped by the subsystem or pathway that their identifiers have in BiGG, VMH, KEGG or MetaCyc, so a group may be only a fragment of its pathway.

Boundary reactions, cytosol, leaves the system: 5-Methylthio-5-deoxy-D-ribulose 1-phosphate; Cyanophycin (multi-Larginyl-poli [L--aspartic acid]) polimer (n+2); DNA 5-methylcytosine.

Subsystem: Intracellular demand